Murein Recycling in Lactobacillus ruminis ATCC 27782
Subsystem of EMBL GEMs Lactobacillus ruminis ATCC 27782, a genome-scale metabolic model of Lactobacillus ruminis ATCC 27782. It holds 4 reactions and 1 gene.
The model file names no subsystems; reactions are grouped by the subsystem or pathway that their identifiers have in BiGG, VMH, KEGG or MetaCyc, so a group may be only a fragment of its pathway.

reaction | equation | compartment | EC | gene rule | PMID
D-alanine-D-alanine dipeptidase | D-Alanyl-D-alanine + H2O => 2 D-Alanine | cytosol | 3.4.13.22 | LRC_RS04165 [WP_014073266_1] | -
Murein D,D-endopeptidase (murein4px4p) (periplasm) | H2O + Two disacharide linked murein units, tetrapeptide corsslinked tetrapeptide (A2pm->D-ala) (middle of chain) => Two linked disacharide tetrapeptide murein units (uncrosslinked, middle of chain) | periplasm | - | - | -
Murein lytic transglycosylase (murein4p4p) (periplasm) | Two linked disacharide tetrapeptide murein units (uncrosslinked, middle of chain) => 2 N-Acetyl-D-glucosamine(anhydrous)N-Acetylmuramyl-tetrapeptide | periplasm | - | - | -
N-Acetyl-D-glucosamine(anhydrous)N-Acetylmuramyl-tetrapeptide amidase (periplasm) | N-Acetyl-D-glucosamine(anhydrous)N-Acetylmuramyl-tetrapeptide + H2O => L-alanine-D-glutamate-meso-2,6-diaminoheptanedioate-D-alanine + N-Acetyl-D-glucosamine(anhydrous)N-Acetylmuramic acid | periplasm | - | - | -